One subsystem of bin.1.permissive (franciscozorrilla/metaGEM), a genome-scale metabolic model of an organism or community that the file does not name: 15 reactions and 6 genes.
The model file names no subsystems; reactions are grouped by the subsystem or pathway that their identifiers have in BiGG, VMH, KEGG or MetaCyc, so a group may be only a fragment of its pathway.

1. Acetolactate synthase, EC 2.2.1.6
   H+ + 2 Pyruvate -> (S)-2-Acetolactate + CO2  (cytosol)
   Genes: NODE_169_length_4044_cov_3_686638

2. Ketol-acid reductoisomerase (2,3-dihydroxy-3-methylbutanoate), EC 1.1.1.86
   (R)-2,3-Dihydroxy-3-methylbutanoate + Nicotinamide adenine dinucleotide phosphate <-> (S)-2-Acetolactate + H+ + Nicotinamide adenine dinucleotide phosphate - reduced  (cytosol)

3. Dihydroxy-acid dehydratase (2,3-dihydroxy-3-methylbutanoate), EC 4.2.1.9
   (R)-2,3-Dihydroxy-3-methylbutanoate -> 3-Methyl-2-oxobutanoate + H2O  (cytosol)
   Genes: NODE_222_length_2439_cov_4_178272 or NODE_2_length_38867_cov_4_884546

4. 2-isopropylmalate synthase, EC 2.3.3.13
   3-Methyl-2-oxobutanoate + Acetyl-CoA + H2O -> 3-Carboxy-3-hydroxy-4-methylpentanoate + Coenzyme A + H+  (cytosol)

5. 2-isopropylmalate hydratase, EC 4.2.1.33
   2-Isopropylmaleate + H2O <-> 3-Carboxy-3-hydroxy-4-methylpentanoate  (cytosol)
   Genes: NODE_138_length_4751_cov_4_188884

6. Valine transaminase, EC 2.6.1.6
   2-Oxoglutarate + L-Valine <-> 3-Methyl-2-oxobutanoate + L-Glutamate  (cytosol)
   Genes: NODE_231_length_1914_cov_3_625605

7. Isoleucine transaminase, EC 2.6.1.42
   2-Oxoglutarate + L-Isoleucine <-> (S)-3-Methyl-2-oxopentanoate + L-Glutamate  (cytosol)
   Genes: NODE_231_length_1914_cov_3_625605

8. Leucine transaminase, EC 2.6.1.67
   2-Oxoglutarate + L-Leucine <-> 4-Methyl-2-oxopentanoate + L-Glutamate  (cytosol)
   Genes: NODE_231_length_1914_cov_3_625605

9. 3-isopropylmalate dehydrogenase, EC 1.1.1.85
   3-Carboxy-2-hydroxy-4-methylpentanoate + Nicotinamide adenine dinucleotide -> 3-Carboxy-4-methyl-2-oxopentanoate + H+ + Nicotinamide adenine dinucleotide - reduced  (cytosol)

10. 2-Oxo-4-methyl-3-carboxypentanoate decarboxylation, EC 1.1.1.85
   3-Carboxy-4-methyl-2-oxopentanoate + H+ -> 4-Methyl-2-oxopentanoate + CO2  (cytosol)
   Genes: none (spontaneous)

11. 3-isopropylmalate dehydratase, EC 4.2.1.33
   3-Carboxy-2-hydroxy-4-methylpentanoate <-> 2-Isopropylmaleate + H2O  (cytosol)
   Genes: NODE_138_length_4751_cov_4_188884

12. L-threonine deaminase, EC 4.3.1.19
   L-Threonine -> 2-Oxobutanoate + Ammonium  (cytosol)
   Genes: NODE_229_length_2010_cov_4_193862

13. 2-aceto-2-hydroxybutanoate synthase, EC 2.2.1.6
   2-Oxobutanoate + H+ + Pyruvate -> (S)-2-Aceto-2-hydroxybutanoate + CO2  (cytosol)
   Genes: NODE_169_length_4044_cov_3_686638

14. Ketol-acid reductoisomerase (2-Acetolactate), EC 1.1.1.86
   (S)-2-Aceto-2-hydroxybutanoate + H+ + Nicotinamide adenine dinucleotide phosphate - reduced <-> (R)-2,3-Dihydroxy-3-methylpentanoate + Nicotinamide adenine dinucleotide phosphate  (cytosol)

15. Dihydroxy-acid dehydratase (2,3-dihydroxy-3-methylpentanoate), EC 4.2.1.9
   (R)-2,3-Dihydroxy-3-methylpentanoate -> (S)-3-Methyl-2-oxopentanoate + H2O  (cytosol)
   Genes: NODE_222_length_2439_cov_4_178272 or NODE_2_length_38867_cov_4_884546

Subsystem: Valine, leucine, and isoleucine metabolism